One subsystem of YH_bin_27_pep (JianfengLiu1/Biohydrogen_GEMs_iMeta), a genome-scale metabolic model of an organism or community that the file does not name: 65 reactions and 9 genes.
The model file names no subsystems; reactions are grouped by the subsystem or pathway that their identifiers have in BiGG, VMH, KEGG or MetaCyc, so a group may be only a fragment of its pathway.

reaction | equation | compartment | EC | gene rule | PMID
2-acyl-glycerophospho-ethanolamine acyltransferase (n-C14:0) | 2-Acyl-sn-glycero-3-phosphoethanolamine (n-C14:0) + ATP + Tetradecanoate (n-C14:0) => AMP + Phosphatidylethanolamine (ditetradecanoyl, n-C14:0) + Diphosphate | cytosol | - | YH_bin_27_GM001775 or YH_bin_27_GM002025 | -
2-acyl-glycerophospho-ethanolamine acyltransferase (n-C16:0) | 2-Acyl-sn-glycero-3-phosphoethanolamine (n-C16:0) + ATP + Hexadecanoate (n-C16:0) => AMP + Phosphatidylethanolamine (dihexadecanoyl, n-C16:0) + Diphosphate | cytosol | 2.3.1.40 | YH_bin_27_GM001775 or YH_bin_27_GM002025 | -
2-acyl-glycerophospho-ethanolamine acyltransferase (n-C18:0) | 2-Acyl-sn-glycero-3-phosphoethanolamine (n-C18:0) + ATP + Octadecanoate (n-C18:0) => AMP + Phosphatidylethanolamine (dioctadecanoyl, n-C18:0) + Diphosphate | cytosol | 2.3.1.40 | YH_bin_27_GM001775 or YH_bin_27_GM002025 | -
2-acyl-glycerophospho-ethanolamine acyltransferase (n-C18:1) | 2-Acyl-sn-glycero-3-phosphoethanolamine (n-C18:1) + ATP + Octadecenoate (n-C18:1) => AMP + Phosphatidylethanolamine (dioctadec-11-enoyl, n-C18:1) + Diphosphate | cytosol | - | YH_bin_27_GM001775 or YH_bin_27_GM002025 | -
2-acyl-glycerophospho-glycerol acyltransferase (n-C14:0) | 2-Acyl-sn-glycero-3-phosphoglycerol (n-C14:0) + ATP + Tetradecanoate (n-C14:0) => AMP + Phosphatidylglycerol (ditetradecanoyl, n-C14:0) + Diphosphate | cytosol | - | YH_bin_27_GM001775 or YH_bin_27_GM002025 | -
2-acyl-glycerophospho-glycerol acyltransferase (n-C16:0) | 2-Acyl-sn-glycero-3-phosphoglycerol (n-C16:0) + ATP + Hexadecanoate (n-C16:0) => AMP + Phosphatidylglycerol (dihexadecanoyl, n-C16:0) + Diphosphate | cytosol | - | YH_bin_27_GM001775 or YH_bin_27_GM002025 | -
2-acyl-glycerophospho-glycerol acyltransferase (n-C18:0) | 2-Acyl-sn-glycero-3-phosphoglycerol (n-C18:0) + ATP + Octadecanoate (n-C18:0) => AMP + Phosphatidylglycerol (dioctadecanoyl, n-C18:0) + Diphosphate | cytosol | - | YH_bin_27_GM001775 or YH_bin_27_GM002025 | -
2-acyl-glycerophospho-glycerol acyltransferase (n-C18:1) | 2-Acyl-sn-glycero-3-phosphoglycerol (n-C18:1) + ATP + Octadecenoate (n-C18:1) => AMP + Phosphatidylglycerol (dioctadec-11-enoyl, n-C18:1) + Diphosphate | cytosol | - | YH_bin_27_GM001775 or YH_bin_27_GM002025 | -
Acyl-(acyl carrier protein):phosphate acyltransferase (C12:0) | Dodecanoyl-ACP (n-C12:0ACP) + H+ + Phosphate => Acyl carrier protein + Dodecanoly-phosphate (n-C12:0) | cytosol | - | YH_bin_27_GM001339 | -
Acyl-phosphate:glycerol-3-phosphate acyltransferase (C12:0) | Dodecanoly-phosphate (n-C12:0) + Glycerol 3-phosphate => 1-dodecanoyl-sn-glycerol 3-phosphate + H+ + Phosphate | cytosol | - | - | -
1-tetradecanoyl-sn-glycerol 3-phosphate O-acyltransferase (n-C12:0) | 1-dodecanoyl-sn-glycerol 3-phosphate + Dodecanoyl-ACP (n-C12:0ACP) => Acyl carrier protein + 1,2-didodecanoyl-sn-glycerol 3-phosphate | cytosol | 2.3.1.51 | - | -
CDP-diacylglycerol synthetase (n-C12:0) | CTP + H+ + 1,2-didodecanoyl-sn-glycerol 3-phosphate => CDP-1,2-didodecanoylglycerol + Diphosphate | cytosol | 2.7.7.41 | YH_bin_27_GM001478 | -
Phosphatidylglycerol synthase (n-C12:0) | CDP-1,2-didodecanoylglycerol + Glycerol 3-phosphate => CMP + H+ + Phosphatidylglycerophosphate (didodecanoyl, n-C12:0) | cytosol | 2.7.8.5 | YH_bin_27_GM000106 | -
Phosphatidylserine syntase (n-C12:0) | CDP-1,2-didodecanoylglycerol + L-Serine => CMP + H+ + Phosphatidylserine (didodecanoyl, n-C12:0) | cytosol | 2.7.8.8 | YH_bin_27_GM001816 | -
Phosphatidylserine decarboxylase (n-C12:0) | H+ + Phosphatidylserine (didodecanoyl, n-C12:0) => CO2 + Phosphatidylethanolamine (didodecanoyl, n-C12:0) | cytosol | 4.1.1.65 | YH_bin_27_GM001316 | -
Acyl-(acyl carrier protein):phosphate acyltransferase (C14:1) | H+ + Phosphate + Cis-tetradec-7-enoyl-[acyl-carrier protein] (n-C14:1) => Acyl carrier protein + Tetradecanoyl-phosphate (n-C14:1) | cytosol | - | YH_bin_27_GM001339 | -
Acylphosphatase (C14:1) | H2O + Tetradecanoyl-phosphate (n-C14:1) => 2 H+ + Phosphate + Tetradecenoate (n-C14:1) | cytosol | - | - | -
2-acyl-glycerophospho-ethanolamine acyltransferase (n-C14:1) | 2-Acyl-sn-glycero-3-phosphoethanolamine (n-C14:1) + ATP + Tetradecenoate (n-C14:1) => AMP + Phosphatidylethanolamine (ditetradec-7-enoyl, n-C14:1) + Diphosphate | cytosol | - | YH_bin_27_GM001775 or YH_bin_27_GM002025 | -
2-acyl-glycerophospho-glycerol acyltransferase (n-C14:1) | 2-Acyl-sn-glycero-3-phosphoglycerol (n-C14:1) + ATP + Tetradecenoate (n-C14:1) => AMP + Phosphatidylglycerol (ditetradec-7-enoyl, n-C14:1) + Diphosphate | cytosol | - | YH_bin_27_GM001775 or YH_bin_27_GM002025 | -
Acyl-(acyl carrier protein):phosphate acyltransferase (C16:1) | H+ + Cis-hexadec-9-enoyl-[acyl-carrier protein] (n-C16:1) + Phosphate => Acyl carrier protein + Hexadecanoyl-phosphate (n-C16:1) | cytosol | - | YH_bin_27_GM001339 | -
Acylphosphatase (C16:1) | H2O + Hexadecanoyl-phosphate (n-C16:1) => 2 H+ + Hexadecenoate (n-C16:1) + Phosphate | cytosol | - | - | -
2-acyl-glycerophospho-ethanolamine acyltransferase (n-C16:1) | 2-Acyl-sn-glycero-3-phosphoethanolamine (n-C16:1) + ATP + Hexadecenoate (n-C16:1) => AMP + Phosphatidylethanolamine (dihexadec-9enoyl, n-C16:1) + Diphosphate | cytosol | - | YH_bin_27_GM001775 or YH_bin_27_GM002025 | -
2-acyl-glycerophospho-glycerol acyltransferase (n-C16:1) | 2-Acyl-sn-glycero-3-phosphoglycerol (n-C16:1) + ATP + Hexadecenoate (n-C16:1) => AMP + Phosphatidylglycerol (dihexadec-9-enoyl, n-C16:1) + Diphosphate | cytosol | - | YH_bin_27_GM001775 or YH_bin_27_GM002025 | -
Diacylglycerol kinase (n-C14:0) | 1,2-Diacyl-sn-glycerol (ditetradecanoyl, n-C14:0) + ATP => ADP + H+ + 1,2-ditetradecanoyl-sn-glycerol 3-phosphate | cytosol | - | - | -
CDP-diacylglycerol synthetase (n-C14:0) | CTP + H+ + 1,2-ditetradecanoyl-sn-glycerol 3-phosphate => CDP-1,2-ditetradecanoylglycerol + Diphosphate | cytosol | 2.7.7.41 | YH_bin_27_GM001478 | -
Phosphatidylglycerol synthase (n-C14:0) | CDP-1,2-ditetradecanoylglycerol + Glycerol 3-phosphate => CMP + H+ + Phosphatidylglycerophosphate (ditetradecanoyl, n-C14:0) | cytosol | - | YH_bin_27_GM000106 | -
Glycerol 3 phosphate dehydrogenase  NAD | Dihydroxyacetone phosphate + H+ + Nicotinamide adenine dinucleotide - reduced <=> Glycerol 3-phosphate + Nicotinamide adenine dinucleotide | cytosol | 1.1.1.8, 1.1.1.94 | YH_bin_27_GM001245 | -
Glycerol-3-phosphate acyltransferase (C12:0) | Dodecanoyl-ACP (n-C12:0ACP) + Glycerol 3-phosphate => 1-dodecanoyl-sn-glycerol 3-phosphate + Acyl carrier protein | cytosol | 2.3.1.15 | YH_bin_27_GM001339 | -
Glycerol-3-phosphate acyltransferase (C16:1) | Glycerol 3-phosphate + Cis-hexadec-9-enoyl-[acyl-carrier protein] (n-C16:1) => 1-hexadec-9-enoyl-sn-glycerol 3-phosphate + Acyl carrier protein | cytosol | 2.3.1.15 | YH_bin_27_GM001244 or YH_bin_27_GM001339 | -
1-hexadec-7-enoyl-sn-glycerol 3-phosphate O-acyltransferase (n-C16:1) | 1-hexadec-9-enoyl-sn-glycerol 3-phosphate + Cis-hexadec-9-enoyl-[acyl-carrier protein] (n-C16:1) => Acyl carrier protein + 1,2-dihexadec-9-enoyl-sn-glycerol 3-phosphate | cytosol | 2.3.1.51 | - | -
CDP-diacylglycerol synthetase (n-C16:1) | CTP + H+ + 1,2-dihexadec-9-enoyl-sn-glycerol 3-phosphate => CDP-1,2-dihexadec-9-enoylglycerol + Diphosphate | cytosol | 2.7.7.41 | YH_bin_27_GM001478 | -
Phosphatidylglycerol synthase (n-C16:1) | CDP-1,2-dihexadec-9-enoylglycerol + Glycerol 3-phosphate => CMP + H+ + Phosphatidylglycerophosphate (dihexadec-9-enoyl, n-C16:1) | cytosol | 2.7.8.5 | YH_bin_27_GM000106 | -
Phosphatidylserine syntase (n-C16:1) | CDP-1,2-dihexadec-9-enoylglycerol + L-Serine => CMP + H+ + Phosphatidylserine (dihexadec-9-enoyl, n-C16:1) | cytosol | 2.7.8.8 | YH_bin_27_GM001816 | -
Phosphatidylserine decarboxylase (n-C16:1) | H+ + Phosphatidylserine (dihexadec-9-enoyl, n-C16:1) => CO2 + Phosphatidylethanolamine (dihexadec-9enoyl, n-C16:1) | cytosol | 4.1.1.65 | YH_bin_27_GM001316 | -
Lysophospholipase L2 (2-acylglycerophosphoethanolamine, n-C12:0) | 2-Acyl-sn-glycero-3-phosphoethanolamine (n-C12:0) + H2O => Dodecanoate (n-C12:0) + Sn-Glycero-3-phosphoethanolamine + H+ | cytosol | - | - | -
2-acyl-glycerophospho-ethanolamine acyltransferase (n-C12:0) | 2-Acyl-sn-glycero-3-phosphoethanolamine (n-C12:0) + ATP + Dodecanoate (n-C12:0) => AMP + Phosphatidylethanolamine (didodecanoyl, n-C12:0) + Diphosphate | cytosol | - | YH_bin_27_GM001775 or YH_bin_27_GM002025 | -
2-acyl-glycerophospho-glycerol acyltransferase (n-C12:0) | 2-Acyl-sn-glycero-3-phosphoglycerol (n-C12:0) + ATP + Dodecanoate (n-C12:0) => AMP + Phosphatidylglycerol (didodecanoyl, n-C12:0) + Diphosphate | cytosol | - | YH_bin_27_GM001775 or YH_bin_27_GM002025 | -
Glycerophosphodiester phosphodiesterase (Glycerophosphoethanolamine) | Sn-Glycero-3-phosphoethanolamine + H2O => Ethanolamine + Glycerol 3-phosphate + H+ | cytosol | 3.1.4.2, 3.1.4.46 | - | -
Lysophospholipase L2 (2-acylglycerophosphoethanolamine, n-C16:1) | 2-Acyl-sn-glycero-3-phosphoethanolamine (n-C16:1) + H2O => Sn-Glycero-3-phosphoethanolamine + H+ + Hexadecenoate (n-C16:1) | cytosol | - | - | -
Lysophospholipase L2 (2-acylglycerophosphoglycerol, n-C16:1) | 2-Acyl-sn-glycero-3-phosphoglycerol (n-C16:1) + H2O => Glycerophosphoglycerol + H+ + Hexadecenoate (n-C16:1) | cytosol | - | - | -
Glycerophosphodiester phosphodiesterase (Glycerophosphoglycerol) | Glycerophosphoglycerol + H2O => Glycerol 3-phosphate + Glycerol + H+ | cytosol | 3.1.4.46 | - | -
Phosphatidylglycerol phosphate phosphatase (periplasm, n-C14:0) | H2O + Phosphatidylglycerophosphate (didodecanoyl, n-C12:0) => Phosphatidylglycerol (didodecanoyl, n-C12:0) + Phosphate | periplasm | 3.1.3.27 | - | -
Phospholipase A1 (phosphatidylglycerol, n-C12:0) (periplasm) | H2O + Phosphatidylglycerol (didodecanoyl, n-C12:0) => 2-Acyl-sn-glycero-3-phosphoglycerol (n-C12:0) + Dodecanoate (n-C12:0) + H+ | periplasm | - | - | -
Phospholipase A2 (phosphatidylglycerol, n-C12:0) (periplasm) | H2O + Phosphatidylglycerol (didodecanoyl, n-C12:0) => 1-Acyl-sn-glycero-3-phosphoglycerol (n-C12:0) + Dodecanoate (n-C12:0) + H+ | periplasm | - | - | -
Lysophospholipase L1 (2-acylglycerophosphoglycerol, n-C12:0) (periplasm) | 1-Acyl-sn-glycero-3-phosphoglycerol (n-C12:0) + H2O => Dodecanoate (n-C12:0) + Glycerophosphoglycerol + H+ | periplasm | - | - | -
Phosphatidylglycerol phosphate phosphatase (periplasm, n-C14:0) | H2O + Phosphatidylglycerophosphate (ditetradecanoyl, n-C14:0) => Phosphatidylglycerol (ditetradecanoyl, n-C14:0) + Phosphate | periplasm | - | - | -
Cardiolipin synthase (periplasmic, n-C14:0) | 2 Phosphatidylglycerol (ditetradecanoyl, n-C14:0) <=> Cardiolipin (tetratetradecanoyl, n-C14:0) + Glycerol | periplasm | - | - | -
Cardiolipin hydrolase (periplasm, n-C14:0) | Cardiolipin (tetratetradecanoyl, n-C14:0) + H2O => H+ + 1,2-ditetradecanoyl-sn-glycerol 3-phosphate + Phosphatidylglycerol (ditetradecanoyl, n-C14:0) | periplasm | - | - | -
Phosphatidate phosphatase (periplasmic, n-C14:0) | H2O + 1,2-ditetradecanoyl-sn-glycerol 3-phosphate => 1,2-Diacyl-sn-glycerol (ditetradecanoyl, n-C14:0) + Phosphate | periplasm | - | - | -
Phospholipase A1 (phosphatidylglycerol, n-C14:0) (periplasm) | H2O + Phosphatidylglycerol (ditetradecanoyl, n-C14:0) => 2-Acyl-sn-glycero-3-phosphoglycerol (n-C14:0) + H+ + Tetradecanoate (n-C14:0) | periplasm | - | - | -
Phosphatidylglycerol phosphate phosphatase (periplasm, n-C16:1) | H2O + Phosphatidylglycerophosphate (dihexadec-9-enoyl, n-C16:1) => Phosphatidylglycerol (dihexadec-9-enoyl, n-C16:1) + Phosphate | periplasm | 3.1.3.27 | - | -
Phospholipase A1 (phosphatidylglycerol, n-C16:1) (periplasm) | H2O + Phosphatidylglycerol (dihexadec-9-enoyl, n-C16:1) => 2-Acyl-sn-glycero-3-phosphoglycerol (n-C16:1) + H+ + Hexadecenoate (n-C16:1) | periplasm | - | - | -
Phospholipase A1 (phosphatidylethanolamine, n-C12:0) (periplasm) | H2O + Phosphatidylethanolamine (didodecanoyl, n-C12:0) => 2-Acyl-sn-glycero-3-phosphoethanolamine (n-C12:0) + Dodecanoate (n-C12:0) + H+ | periplasm | - | - | -
Phospholipase A1 (phosphatidylethanolamine, n-C14:0) (periplasm) | H2O + Phosphatidylethanolamine (ditetradecanoyl, n-C14:0) => 2-Acyl-sn-glycero-3-phosphoethanolamine (n-C14:0) + H+ + Tetradecanoate (n-C14:0) | periplasm | - | - | -
Phospholipase A1 (phosphatidylethanolamine, n-C14:1) (periplasm) | H2O + Phosphatidylethanolamine (ditetradec-7-enoyl, n-C14:1) => 2-Acyl-sn-glycero-3-phosphoethanolamine (n-C14:1) + H+ + Tetradecenoate (n-C14:1) | periplasm | - | - | -
Phospholipase A1 (phosphatidylethanolamine, n-C16:0) (periplasm) | H2O + Phosphatidylethanolamine (dihexadecanoyl, n-C16:0) => 2-Acyl-sn-glycero-3-phosphoethanolamine (n-C16:0) + H+ + Hexadecanoate (n-C16:0) | periplasm | 3.1.1.32 | - | -
Phospholipase A1 (phosphatidylethanolamine, n-C16:1) (periplasm) | H2O + Phosphatidylethanolamine (dihexadec-9enoyl, n-C16:1) => 2-Acyl-sn-glycero-3-phosphoethanolamine (n-C16:1) + H+ + Hexadecenoate (n-C16:1) | periplasm | - | - | -
Phospholipase A1 (phosphatidylethanolamine, n-C18:0) (periplasm) | H2O + Phosphatidylethanolamine (dioctadecanoyl, n-C18:0) => 2-Acyl-sn-glycero-3-phosphoethanolamine (n-C18:0) + H+ + Octadecanoate (n-C18:0) | periplasm | 3.1.1.32 | - | -
Phospholipase A1 (phosphatidylethanolamine, n-C18:1) (periplasm) | H2O + Phosphatidylethanolamine (dioctadec-11-enoyl, n-C18:1) => 2-Acyl-sn-glycero-3-phosphoethanolamine (n-C18:1) + H+ + Octadecenoate (n-C18:1) | periplasm | - | - | -
Phospholipase A1 (phosphatidylglycerol, n-C14:1) (periplasm) | H2O + Phosphatidylglycerol (ditetradec-7-enoyl, n-C14:1) => 2-Acyl-sn-glycero-3-phosphoglycerol (n-C14:1) + H+ + Tetradecenoate (n-C14:1) | periplasm | - | - | -
Phospholipase A1 (phosphatidylglycerol, n-C16:0) (periplasm) | H2O + Phosphatidylglycerol (dihexadecanoyl, n-C16:0) => 2-Acyl-sn-glycero-3-phosphoglycerol (n-C16:0) + H+ + Hexadecanoate (n-C16:0) | periplasm | - | - | -
Phospholipase A1 (phosphatidylglycerol, n-C18:0) (periplasm) | H2O + Phosphatidylglycerol (dioctadecanoyl, n-C18:0) => 2-Acyl-sn-glycero-3-phosphoglycerol (n-C18:0) + H+ + Octadecanoate (n-C18:0) | periplasm | - | - | -
Phospholipase A1 (phosphatidylglycerol, n-C18:1) (periplasm) | H2O + Phosphatidylglycerol (dioctadec-11-enoyl, n-C18:1) => 2-Acyl-sn-glycero-3-phosphoglycerol (n-C18:1) + H+ + Octadecenoate (n-C18:1) | periplasm | - | - | -
CDP-Diacylglycerol pyrophostatase (n-C16:0) | CDP-1,2-dihexadecanoylglycerol + H2O => CMP + 2 H+ + 1,2-dihexadecanoyl-sn-glycerol 3-phosphate | cytosol | 3.6.1.26 | - | -
CDP-diacylglycerol synthetase (n-C16:0) | CTP + H+ + 1,2-dihexadecanoyl-sn-glycerol 3-phosphate => CDP-1,2-dihexadecanoylglycerol + Diphosphate | cytosol | 2.7.7.41 | YH_bin_27_GM001478 | -

Genes: YH_bin_27_GM001775, YH_bin_27_GM002025, YH_bin_27_GM001339, YH_bin_27_GM001478, YH_bin_27_GM001244, YH_bin_27_GM001245, YH_bin_27_GM000106, YH_bin_27_GM001316, YH_bin_27_GM001816

Subsystem: Glycerophospholipid metabolism